Steroid metabolism in Homo sapiens
Subsystem of blankName (saracardoso/Metabolic_Models), a genome-scale metabolic model of Homo sapiens. It holds 73 reactions and 92 genes.

1. MAR01644, EC 4.2.1.107
   3alpha,7alpha,12alpha-trihydroxy-5beta-cholest-24-enoyl-CoA + H2O => (24R,25R)3alpha,7alpha,12alpha,24-tetrahydroxy-5beta-cholestanoyl-CoA  (mitochondria)
   Genes: ACAA1 and EHHADH and HSD17B4
   Evidence: PMID 10709654

2. MAR01651, EC 1.1.1.35, 1.1.1.211
   (24R,25R)3alpha,7alpha,12alpha,24-tetrahydroxy-5beta-cholestanoyl-CoA + NAD+ <=> 3alpha,7alpha,12alpha-trihydroxy-5beta-24-oxocholestanoyl-CoA + H+ + NADH  (mitochondria)
   Genes: HSD17B10 and HADHA and HADH
   Evidence: PMID 10709654

3. MAR01920, EC 3.1.6.2
   cholesterol-sulfate + H2O => cholesterol + H+ + sulfate  (cytosol)
   Genes: STS
   Evidence: PMID 1606923, 10049998 Closed in the default model.

4. MAR01924
   cholesterol + STAR => cholesterol-STAR  (cytosol)
   Genes: STARD7 or STARD8 or STARD13 or STAR or STARD9 or STARD4 or STARD5 or STARD6 or STARD10
   Evidence: PMID 15897605 Closed in the default model.

5. MAR01926
   cholesterol-STAR => cholesterol + STAR  (mitochondria)
   Evidence: PMID 16973755 Closed in the default model.

6. MAR01927, EC 1.14.13.-
   cholesterol + H+ + NADPH + O2 => 22beta-hydroxycholesterol + H2O + NADP+  (mitochondria)
   Genes: COQ6 or CYP2E1 or CYP4V2
   Evidence: PMID 9578606, 3024157 Closed in the default model.

7. MAR01928, EC 1.14.15.16
   22beta-hydroxycholesterol + H+ + NADPH + O2 => 20alpha,22beta dihydroxycholesterol + H2O + NADP+  (mitochondria)
   Genes: CYP11A1
   Evidence: PMID 3024157, 9578606 Closed in the default model.

8. MAR01929, EC 1.14.15.16
   20alpha,22beta dihydroxycholesterol + H+ + NADPH + O2 => 2 H2O + isocaproic-aldehyde + NADP+ + pregnenolone  (mitochondria)
   Genes: CYP11A1
   Evidence: PMID 9578606, 3024157 Closed in the default model.

9. MAR07935, EC 1.14.15.6
   cholesterol + H+ + NADPH + 2 O2 => 2 H2O + isocaproic-aldehyde + NADP+ + pregnenolone  (mitochondria)
   Genes: CYP11A1

10. Formation of 21-hydroxypregnenolone (MAR01940), EC 1.14.99.10
   H+ + NADPH + O2 + pregnenolone => 21-hydroxypregnenolone + H2O + NADP+  (cytosol)
   Genes: CYP21A2 Closed in the default model.

11. Formation of 11-deoxycorticosterone (MAR01941), EC 1.1.1.145, 5.3.3.1
   21-hydroxypregnenolone + NAD+ => 11-deoxycorticosterone + H+ + NADH  (cytosol)
   Genes: HSD3B1 or HSD3B2 Closed in the default model.

12. MAR01948, EC 1.14.99.10
   17alpha-hydroxypregnenolone + H+ + NADPH + O2 => 17alpha,21-dihydroxypregnenolone + H2O + NADP+  (cytosol)
   Genes: CYP21A2 Closed in the default model.

13. MAR01949, EC 1.1.1.145, 5.3.3.1
   17alpha,21-dihydroxypregnenolone + NAD+ => 11-deoxycortisol + H+ + NADH  (cytosol)
   Genes: HSD3B1 or HSD3B2 Closed in the default model.

14. MAR01990, EC 1.14.99.10
   cortisol + H2O + NADP+ => 21-deoxycortisol + H+ + NADPH + O2  (cytosol)
   Genes: CYP21A2 Closed in the default model.

15. MAR01991, EC 1.14.99.9
   21-deoxycortisol + H2O + NADP+ => 11beta-hydroxyprogesterone + H+ + NADPH + O2  (cytosol)
   Genes: CYP17A1 Closed in the default model.

16. MAR01992, EC 1.14.99.10
   11beta-hydroxyprogesterone + H+ + NADPH + O2 => corticosterone + H2O + NADP+  (cytosol)
   Genes: CYP21A2

17. MAR02003, EC 1.1.1.213
   3alpha-hydroxy-5alpha-pregnan-20-one + NADP+ <=> 5alpha-pregnane-3,20-dione + H+ + NADPH  (cytosol)
   Genes: AKR1C2 or AKR1C1 or AKR1C3 or AKR1C4

18. MAR02002, EC 1.3.1.30
   5alpha-pregnane-3,20-dione + NADP+ <=> H+ + NADPH + progesterone  (cytosol)
   Genes: SRD5A3 or SRD5A1 or SRD5A2

19. MAR01993, EC 1.14.15.4
   H+ + NADPH + O2 + progesterone => 11beta-hydroxyprogesterone + H2O + NADP+  (cytosol)
   Genes: CYP11B1 or CYP11B2

20. MAR02007, EC 1.14.99.10
   H+ + NADPH + O2 + progesterone => 11-deoxycorticosterone + H2O + NADP+  (cytosol)
   Genes: CYP21A2
   Evidence: PMID 3487786, 3038528

21. MAR07976
   H+ + NADPH + progesterone => 20alpha-hydroxy-4-pregnen-3-one + NADP+  (cytosol)
   Genes: AKR1C1

22. MAR10066
   20alpha-hydroxy-4-pregnen-3-one + NAD+ => H+ + NADH + progesterone  (cytosol)
   Genes: AKR1C1
   Evidence: PMID 11013348, 6935192, 10557352, 8172618 Closed in the default model.

23. MAR02004, EC 1.1.1.50
   5alpha-pregnane-3,20-dione + H+ + NADH <=> allopregnanolone + NAD+  (cytosol)
   Genes: AKR1C4
   Evidence: PMID 12416991

24. MAR02005, EC 1.14.99.10
   allopregnanolone + H+ + NADH + O2 => 21-hydroxyallopregnanolone + H2O + NAD+  (cytosol)
   Genes: CYP21A2
   Evidence: PMID 12376740

25. MAR02009, EC 1.14.15.4
   11-deoxycorticosterone + H+ + NADPH + O2 => corticosterone + H2O + NADP+  (mitochondria)
   Genes: CYP11B1 or CYP11B2
   Evidence: PMID 2592361, 1741400 Closed in the default model.

26. MAR02010, EC 1.14.15.5
   corticosterone + H+ + NADPH + O2 => 18-hydroxycorticosterone + H2O + NADP+  (mitochondria)
   Genes: CYP11B2
   Evidence: PMID 2592361, 2256920 Closed in the default model.

27. MAR02011, EC 1.14.15.5
   18-hydroxycorticosterone + H+ + NADPH + O2 => aldosterone + 2 H2O + NADP+  (mitochondria)
   Genes: CYP11B2
   Evidence: PMID 2592361, 2256920 Closed in the default model.

28. MAR04766, EC 2.4.1.17
   bilirubin + 2 UDP-glucuronate => bilirubin-bisglucuronoside + 2 UDP  (endoplasmic reticulum)
   Genes: UGT2B10 or UGT2A3 or UGT2B28 or UGT3A1 or UGT2B4 or UGT1A6 or UGT3A2 or UGT2B7 or UGT2A1 or UGT2B15 or UGT2B17 or UGT2B11 or UGT1A5 or UGT1A9 or UGT1A1 or UGT1A8 or UGT1A10 or UGT1A3 or UGT1A7 or UGT1A4
   Evidence: PMID 10575553, 12920162, 16399341 Closed in the default model.

29. MAR06795, EC 1.11.1.8
   2 3,5-diiodo-L-tyrosine + H2O2 => dehydroalanine + 2 H2O + thyroxine  (cytosol)
   Genes: TPO Closed in the default model.

30. MAR06796, EC 1.11.1.8
   3,5-diiodo-L-tyrosine + 3-iodo-L-tyrosine + H2O2 => dehydroalanine + 2 H2O + triiodothyronine  (cytosol)
   Genes: TPO Closed in the default model.

31. MAR07930, EC 5.3.3.1
   NAD+ + pregnenolone => H+ + NADH + progesterone  (cytosol)
   Genes: HSD3B1 or HSD3B2 Closed in the default model.

32. MAR07934, EC 1.14.15.5
   11-deoxycorticosterone + H+ + NADPH + 2 O2 => aldosterone + 2 H2O + NADP+  (mitochondria)
   Genes: CYP11B2

33. MAR07936, EC 1.14.99.9
   17alpha-hydroxypregnenolone + H+ + NADPH + 0.5 O2 => acetaldehyde + dehydroepiandrosterone + H2O + NADP+  (endoplasmic reticulum)
   Genes: CYP17A1 Closed in the default model.

34. MAR07954, EC 5.3.3.1
   dehydroepiandrosterone + NAD+ => 4-androstene-3,17-dione + H+ + NADH  (endoplasmic reticulum)
   Genes: HSD3B1 or HSD3B2 Closed in the default model.

35. MAR07940
   4-androstene-3,17-dione + NADPH + 2 O2 => estrone + formate + 2 H2O + NADP+  (endoplasmic reticulum)
   Genes: CYP3A43 or CYP2D6 or CYP3A5 or CYP2C18 or CYP2E1 or CYP2J2 or CYP19A1 or CYP1B1 or CYP2C9 or CYP2C8 or CYP1A1 or CYP1A2 or CYP4B1 or CYP2U1 or CYP3A4 or CYP3A7 or CYP2S1 or CYP4F11 or CYP4Z1 or CYP4F12 or CYP4X1 or CYP4F8 or CYP2B6 or CYP2F1 or CYP2A13 or CYP2A7 or CYP2A6 or CYP3A7-CYP3A51P Closed in the default model.

36. MAR07962, EC 2.4.1.17
   estrone + UDP-glucuronate => estrone-glucuronide + UDP  (endoplasmic reticulum)
   Genes: UGT1A1 or UGT1A8 or UGT1A10 Closed in the default model.

37. MAR07968, EC 1.1.1.62, 1.1.1.64
   estrone + H+ + NADH => estradiol-17beta + NAD+  (endoplasmic reticulum)
   Genes: HSD17B6 or HSD17B2 or HSD17B1 or HSD17B7 or HSD17B12 or HSD17B11 or HSD17B8 Closed in the default model.

38. MAR07648, EC 2.4.1.17
   estradiol-17beta + UDP-glucuronate => estradiol-17beta 3-glucuronide + UDP  (endoplasmic reticulum)
   Genes: UGT2B10 or UGT2A3 or UGT2B28 or UGT3A1 or UGT2B4 or UGT1A6 or UGT3A2 or UGT2B7 or UGT2A1 or UGT2B15 or UGT2B17 or UGT2B11 or UGT1A5 or UGT1A9 or UGT1A1 or UGT1A8 or UGT1A10 or UGT1A3 or UGT1A7 or UGT1A4

39. ESTRr (MAR11368)
   estradiol-17beta + H+ + NADPH + O2 => estriol + H2O + NADP+  (endoplasmic reticulum)

40. MAR07984, EC 2.4.1.17
   estriol + UDP-glucuronate => 16-glucuronide-estriol + UDP  (endoplasmic reticulum)
   Genes: UGT2B28 or UGT2B4 or UGT1A1 or UGT1A8 or UGT1A10 Closed in the default model.

41. MAR02041, EC 1.1.1.62, 1.1.1.64
   estrone [endoplasmic reticulum] + H+ [cytosol] + NADPH [endoplasmic reticulum] => estradiol-17beta [endoplasmic reticulum] + NADP+ [endoplasmic reticulum]
   Genes: HSD17B6 or HSD17B2 or HSD17B1 or HSD17B7 or HSD17B12 or HSD17B11 or HSD17B8
   Evidence: PMID 19027824 Closed in the default model.

42. Testicular 17-Beta-Hydroxysteroid Dehydrogenase (MAR01459), EC 1.1.1.62
   estrone + H+ + NADPH => estradiol-17beta + NADP+  (endoplasmic reticulum)
   Genes: HSD17B7
   Evidence: PMID 12732193 Closed in the default model.

43. MAR07955, EC 1.1.1.239
   4-androstene-3,17-dione + H+ + NADH => NAD+ + testosterone  (endoplasmic reticulum)
   Genes: HSD17B6 or HSD17B2 or HSD17B8 Closed in the default model.

44. MAR07941
   NADPH + 2 O2 + testosterone => estradiol-17beta + formate + 2 H2O + NADP+  (endoplasmic reticulum)
   Genes: CYP3A43 or CYP2D6 or CYP3A5 or CYP2C18 or CYP2E1 or CYP2J2 or CYP19A1 or CYP1B1 or CYP2C9 or CYP2C8 or CYP1A1 or CYP1A2 or CYP4B1 or CYP2U1 or CYP3A4 or CYP3A7 or CYP2S1 or CYP4F11 or CYP4Z1 or CYP4F12 or CYP4X1 or CYP4F8 or CYP2B6 or CYP2F1 or CYP2A13 or CYP2A7 or CYP2A6 or CYP3A7-CYP3A51P Closed in the default model.

45. MAR07957, EC 1.14.14.1
   H+ + NADPH + O2 + testosterone => 19-hydroxytestosterone + H2O + NADP+  (endoplasmic reticulum)
   Genes: CYP3A43 or CYP2D6 or CYP3A5 or CYP2C18 or CYP2E1 or CYP2J2 or CYP19A1 or CYP1B1 or CYP2C9 or CYP2C8 or CYP1A1 or CYP1A2 or CYP4B1 or CYP2U1 or CYP3A4 or CYP3A7 or CYP2C19 or CYP2S1 or CYP4F11 or CYP4Z1 or CYP4F12 or CYP4X1 or CYP4F8 or CYP2B6 or CYP2F1 or CYP2A13 or CYP2A7 or CYP2A6 or CYP3A7-CYP3A51P Closed in the default model.

46. MAR07958, EC 1.14.14.1
   H+ + NADPH + O2 + testosterone => 6beta-hydroxytestosterone + H2O + NADP+  (endoplasmic reticulum)
   Genes: CYP3A7 or CYP3A7-CYP3A51P Closed in the default model.

47. MAR07959, EC 2.4.1.17
   testosterone + UDP-glucuronate => testosterone glucuronide + UDP  (endoplasmic reticulum)
   Genes: UGT2B28 or UGT2B7 or UGT2B17 or UGT1A1 or UGT1A8 or UGT1A10 Closed in the default model.

48. MAR07939, EC 5.3.3.1
   17alpha-hydroxypregnenolone + NAD+ => 17alpha-hydroxyprogesterone + H+ + NADH  (endoplasmic reticulum)
   Genes: HSD3B1 or HSD3B2 Closed in the default model.

49. MAR07928, EC 1.14.99.10
   17alpha-hydroxyprogesterone + H+ + NADPH + O2 => 11-deoxycortisol + H2O + NADP+  (endoplasmic reticulum)
   Genes: CYP21A2 Closed in the default model.

50. MAR07938, EC 1.14.99.9
   17alpha-hydroxyprogesterone + H+ + NADPH + 0.5 O2 => 4-androstene-3,17-dione + acetaldehyde + H2O + NADP+  (endoplasmic reticulum)
   Genes: CYP17A1 Closed in the default model.

51. MAR07942, EC 1.1.1.146
   cortisone + H+ + NADPH => cortisol + NADP+  (endoplasmic reticulum)
   Genes: HSD11B1 Closed in the default model.

52. RE2768R (MAR03257), EC 2.3.1.65
   cortisol + H+ + NADPH => 11beta-hydroxyandrost-4-ene-3,17-dione + acetaldehyde + H2O + NADP+  (endoplasmic reticulum)
   Genes: CYP17A1
   Evidence: PMID 10049998

53. MAR07943, EC 1.1.1.-
   cortisone + H+ + NADH => cortisol + NAD+  (endoplasmic reticulum)
   Genes: HSD11B2 Closed in the default model.

54. MAR07945, EC 3.1.6.2
   estrone 3-sulfate + H2O => estrone + H+ + sulfate  (endoplasmic reticulum)
   Genes: STS Closed in the default model.

55. MAR07948, EC 3.1.6.2
   H2O + pregnenolone sulfate => H+ + pregnenolone + sulfate  (endoplasmic reticulum)
   Genes: STS Closed in the default model.

56. MAR07931, EC 5.3.3.1
   NAD+ + pregnenolone => H+ + NADH + progesterone  (endoplasmic reticulum)
   Genes: HSD3B1 or HSD3B2 Closed in the default model.

57. MAR07932, EC 1.14.99.10
   H+ + NADPH + O2 + progesterone => 11-deoxycorticosterone + H2O + NADP+  (endoplasmic reticulum)
   Genes: CYP21A2 Closed in the default model.

58. MAR07937, EC 1.14.99.9
   H+ + NADPH + O2 + progesterone => 17alpha-hydroxyprogesterone + H2O + NADP+  (endoplasmic reticulum)
   Genes: CYP17A1 Closed in the default model.

59. MAR07950, EC 3.1.6.2
   cholesterol-sulfate + H2O => cholesterol + H+ + sulfate  (endoplasmic reticulum)
   Genes: STS Closed in the default model.

60. MAR07952, EC 3.1.6.2
   dehydroepiandrosterone sulfate + H2O => dehydroepiandrosterone + H+ + sulfate  (endoplasmic reticulum)
   Genes: STS Closed in the default model.

61. MAR07965, EC 2.4.1.17
   androsterone + UDP-glucuronate => androsterone-glucuronide + UDP  (endoplasmic reticulum)
   Genes: UGT2B28 or UGT2B7 or UGT2B17 or UGT1A1 or UGT1A8 or UGT1A10

62. MAR07970, EC 1.1.1.270
   androsterone + H+ + NADPH + 1.5 O2 => 16alpha-hydroxydehydroepiandrosterone + 2 H2O + NADP+  (endoplasmic reticulum)
   Genes: HSD17B7

63. MAR07971, EC 5.3.3.1
   16alpha-hydroxydehydroepiandrosterone + H+ + NADH => 5alpha-androstane-3,17-dione + H2O + NAD+  (endoplasmic reticulum)
   Genes: HSD3B1 or HSD3B2 Closed in the default model.

64. MAR07972, EC 5.3.3.1
   16alpha-hydroxydehydroepiandrosterone + H+ + NADPH => 5alpha-androstane-3,17-dione + H2O + NADP+  (endoplasmic reticulum)
   Genes: HSD3B1 or HSD3B2 Closed in the default model.

65. MAR07973, EC 5.3.3.1
   17alpha-hydroxypregnenolone + NAD+ => 17alpha-hydroxyprogesterone + H+ + NADH  (cytosol)
   Genes: HSD3B1 or HSD3B2 Closed in the default model.

66. MAR01989, EC 1.14.15.4
   17alpha-hydroxyprogesterone + H+ + NADPH + O2 => 21-deoxycortisol + H2O + NADP+  (cytosol)
   Genes: CYP11B1 or CYP11B2 Closed in the default model.

67. MAR07974, EC 2.8.2.14
   5-alpha-dihydrotestosterone + PAPS => 5alpha-dihydrotestosterone-sulfate + H+ + PAP  (cytosol)
   Genes: SULT2A1 Closed in the default model.

68. MAR07978, EC 2.8.2.14
   PAPS + testosterone => H+ + PAP + testosterone sulfate  (cytosol)
   Genes: SULT2A1 Closed in the default model.

69. MAR07980, EC 2.4.1.17
   etiocholanolone + UDP-glucuronate => etiocholan-3alpha-ol-17-one 3-glucuronide + UDP  (endoplasmic reticulum)
   Genes: UGT1A1 or UGT1A8 or UGT1A10

70. MAR07987, EC 2.4.1.17
   5-alpha-dihydrotestosterone + UDP-glucuronate => 5alpha-dihydrotestosterone-glucuronide + UDP  (endoplasmic reticulum)
   Genes: UGT2B28 or UGT2B4 or UGT1A1 or UGT1A8 or UGT1A10 Closed in the default model.

71. UDP-Glucuronosyltransferase 1-10 Precursor, Microsomal (MAR01820), EC 2.4.1.17
   bilirubin + UDP-glucuronate <=> bilirubin-monoglucuronoside + UDP  (endoplasmic reticulum)
   Genes: UGT1A8
   Evidence: PMID 7945246

72. Hydroxylation of Androst-4-Ene-3, 17-Dione (MAR09937), EC 1.14.14.1
   4-androstene-3,17-dione + H+ + NADPH + O2 => H2O + NADP+ + 19-Hydroxyandrost-4-Ene-3,17-Dione  (cytosol)
   Genes: CYP2D6
   Evidence: PMID 21962087 Closed in the default model.

73. ESTR2r (MAR11369), EC 6.2.1.2
   16alpha-hydroxyestrone + H+ + NADH => estriol + NAD+  (endoplasmic reticulum) Closed in the default model.